Porphyrin and chlorophyll metabolism in Saccharomyces cerevisiae S288C
Subsystem of The Consensus Genome-Scale Metabolic Model of Yeast (hongzhonglu/digital_cell_course), a genome-scale metabolic model of Saccharomyces cerevisiae S288C. It holds 13 reactions and 22 genes.

1. 5-aminolevulinate synthase (r_0081), EC 2.3.1.37
   H+ + L-glycine + succinyl-CoA -> 5-aminolevulinate + CO2 + CoA  (mitochondrion)
   Genes: HEM1
   KEGG R00830; MetaNetX MNXR95695

2. porphobilinogen synthase (r_0935), EC 4.2.1.24
   2 5-aminolevulinate -> H+ + 2 H2O + porphobilinogen  (cytoplasm)
   Genes: HEM2
   KEGG R00036; MetaNetX MNXR103095

3. hydroxymethylbilane synthase (r_0557), EC 2.5.1.61
   H2O + 4 porphobilinogen -> 4 ammonium + preuroporphyrinogen  (cytoplasm)
   Genes: HEM3
   KEGG R00084; MetaNetX MNXR100658

4. uroporphyrinogen-III synthase (r_1083), EC 4.2.1.75
   preuroporphyrinogen -> H2O + uroporphyrinogen III  (cytoplasm)
   Genes: HEM4
   KEGG R03165; MetaNetX MNXR105139

5. uroporphyrinogen decarboxylase (uroporphyrinogen III) (r_1081), EC 4.1.1.37
   4 H+ + uroporphyrinogen III -> 4 CO2 + coproporphyrinogen III  (cytoplasm)
   Genes: HEM12
   KEGG R03197; MetaNetX MNXR105140

6. coproporphyrinogen oxidase (O2 required) (r_0304), EC 1.3.3.3
   coproporphyrinogen III + 2 H+ + oxygen -> 2 CO2 + 2 H2O + protoporphyrinogen  (cytoplasm)
   Genes: HEM13
   KEGG R03220; MetaNetX MNXR96880

7. protoporphyrinogen oxidase (r_0942), EC 1.3.3.4
   3 oxygen + 2 protoporphyrinogen -> 6 H2O + 2 protoporphyrin  (mitochondrion)
   Genes: HEM14
   KEGG R03222; MetaNetX MNXR103132

8. ferrochelatase (r_0436), EC 4.99.1.1
   iron(2+) + protoporphyrin -> ferroheme b + 2 H+  (mitochondrion)
   Genes: HEM15
   KEGG R00310; MetaNetX MNXR99471

9. Heme O synthase (r_0531), EC 2.5.1.-
   farnesyl diphosphate + ferroheme b + H2O -> diphosphate + heme o  (mitochondrion)
   Genes: COX10
   Evidence: PMID 11788607
   KEGG R07411; MetaNetX MNXR100596

10. heme O monooxygenase (r_0530), EC 1.18.1.6
   heme o + NADH + oxygen -> H2O + heme a + NAD  (mitochondrion)
   Genes: COX15 or (ARH1 and YAH1)
   Evidence: PMID 11788607
   MetaNetX MNXR100595

11. Cytochrome c apocytochrome-c-lyase (r_4152), EC 4.4.1.17, 4.4.1.-
   Cytochrome c <-> ferroheme b + Apocytochrome c  (mitochondrion)
   Genes: CYC3 or CYT2
   KEGG R02480; MetaNetX MNXR138510
   Note: added after new annotation (PR #142) | MetaNetX ID curated (PR #220)

12. Fe(II):oxygen oxidoreductase; Fe2+:oxygen oxidoreductase (r_4217), EC 1.16.3.1
   4 H+ + 4 iron(2+) + oxygen <-> 2 H2O + 4 iron(3+)  (mitochondrion)
   Genes: YFH1
   KEGG R00078; MetaNetX MNXR99561
   Note: added after new annotation (PR #142)

13. Fe(II):NADP+ oxidoreductase (r_4275), EC 1.16.1.7
   NADPH [cytoplasm] + 2 iron(3+) [extracellular] <-> H+ [cytoplasm] + 2 iron(2+) [cytoplasm] + NADP(+) [cytoplasm]
   Genes: FRE8 or FRE2 or FRE1 or FRE4 or FRE7 or FRE3 or FRE5
   KEGG R09541; MetaNetX MNXR112960
   Note: added after new annotation (PR #142)